A KEGG organism pathway
Organism: Brucella sp. JSBI001 (Prokaryotes > Bacteria > Alphaproteobacteria > Brucella)
The steps and any description are KEGG's general ones. This genome's genes are matched to them by orthology.
Only part of this genome's gene assignments is listed here.

Genes:
pnp (LJ361_22830): polyribonucleotide nucleotidyltransferase [K00962; EC 2.7.7.8]
ruvC (LJ361_20600): crossover junction endodeoxyribonuclease RuvC [K01159; EC 3.1.21.10]
dnaG (LJ361_17875): DNA primase [K02316; EC 2.7.7.101]
polA (LJ361_00710): DNA polymerase I [K02335; EC 2.7.7.7]
dnaE (LJ361_04630): DNA polymerase III subunit alpha [K02337; EC 2.7.7.7]
dnaN (LJ361_00010): DNA polymerase III subunit beta [K02338; EC 2.7.7.7]
holA (LJ361_22240): DNA polymerase III subunit delta [K02340; EC 2.7.7.7]
ssb (LJ361_05915): single-strand DNA-binding protein [K03111]
ssb (LJ361_18525): single-strand DNA-binding protein [K03111]
ruvB (LJ361_20590): holliday junction DNA helicase RuvB [K03551; EC 5.6.2.4]
recA (LJ361_16465): recombination protein RecA [K03553]
recO (LJ361_03520): DNA repair protein RecO (recombination protein O) [K03584]
recF (LJ361_00015): DNA replication and repair protein RecF [K03629]
recN (LJ361_17540): DNA repair protein RecN (Recombination protein N) [K03631]
recG (LJ361_15255): ATP-dependent DNA helicase RecG [K03655; EC 5.6.2.4]
recJ (LJ361_16795): single-stranded-DNA-specific exonuclease [K07462; EC 3.1.-.-]
addA (LJ361_22470): ATP-dependent helicase/nuclease subunit A [K16898; EC 5.6.2.4, 3.1.-.-]
addB (LJ361_22465): ATP-dependent helicase/nuclease subunit B [K16899; EC 5.6.2.4, 3.1.-.-]

The pathway described above: Homologous recombination - Brucella sp. JSBI001
KEGG pathway bruc03440
Class: Genetic Information Processing > Replication and repair
